One subsystem of AGORA2 Kluyvera intermedia NBRC 102594 ATCC 33110, a genome-scale metabolic model of Kluyvera intermedia NBRC 102594 ATCC 33110, version 2.01: 182 reactions and 102 genes.
Reactions are grouped by the subsystem they have in other AGORA2 strains.

1. Demand for ATP, Cytosolic
   ATP + Water → ADP + proton + hydrogenphosphate  (cytoplasm)

2. DNA replication
   → DNA replication  (cytoplasm)
   Genes: KIN01S_RS11400 and KIN01S_RS16175 and KIN01S_RS11470 and KIN01S_RS04130 and KIN01S_RS12015 and unknown gene and KIN01S_RS12420 and KIN01S_RS11290 and KIN01S_RS14385 and unknown gene and KIN01S_RS01575 and unknown gene and KIN01S_RS12415 and KIN01S_RS05790 and unknown genes and KIN01S_RS08205 and KIN01S_RS06505 and unknown gene and KIN01S_RS01105 and KIN01S_RS15765 and KIN01S_RS12430 and unknown gene

3. Protein biosynthesis
   → Protein biosynthesis  (cytoplasm)
   Genes: unknown genes and KIN01S_RS19700 and KIN01S_RS19865 and KIN01S_RS19765 and KIN01S_RS19335 and KIN01S_RS10590 and KIN01S_RS10760 and KIN01S_RS19780 and KIN01S_RS19955 and KIN01S_RS19820 and KIN01S_RS19825 and KIN01S_RS19790 and KIN01S_RS19745 and KIN01S_RS13215 and KIN01S_RS19805 and KIN01S_RS19850 and unknown gene and KIN01S_RS00335 and KIN01S_RS18830 and KIN01S_RS00325 and KIN01S_RS06150 and KIN01S_RS19855 and KIN01S_RS19740 and (KIN01S_RS21885 or KIN01S_RS19755) and (KIN01S_RS17700 or KIN01S_RS09450) and KIN01S_RS01030 and KIN01S_RS09745 and KIN01S_RS18600 and KIN01S_RS19750 and KIN01S_RS19730 and KIN01S_RS12410 and KIN01S_RS08485 and KIN01S_RS10025 and KIN01S_RS18840 and KIN01S_RS10575 and KIN01S_RS09625 and KIN01S_RS19775 and KIN01S_RS09750 and KIN01S_RS10585 and KIN01S_RS18855 and KIN01S_RS19815 and KIN01S_RS19430 and KIN01S_RS19810 and KIN01S_RS14735 and KIN01S_RS05270 and KIN01S_RS08195 and KIN01S_RS19845 and KIN01S_RS18845 and KIN01S_RS19835 and KIN01S_RS10030 and KIN01S_RS19860 and KIN01S_RS18850 and KIN01S_RS09630 and KIN01S_RS19830 and unknown gene and KIN01S_RS05275 and KIN01S_RS21565 and KIN01S_RS19840 and KIN01S_RS05370 and KIN01S_RS05110 and KIN01S_RS15815 and KIN01S_RS02580 and KIN01S_RS19795 and KIN01S_RS11295 and KIN01S_RS19800 and KIN01S_RS05115 and KIN01S_RS17415 and KIN01S_RS19435 and KIN01S_RS15585 and KIN01S_RS19770 and KIN01S_RS12795 and KIN01S_RS19350 and KIN01S_RS19425 and KIN01S_RS19785 and (KIN01S_RS12020 or KIN01S_RS04205) and KIN01S_RS01130

4. RNA transcription
   → RNA transcription  (cytoplasm)
   Genes: KIN01S_RS06380 and KIN01S_RS19445 and unknown gene and KIN01S_RS19735 and KIN01S_RS01975 and KIN01S_RS19345 and KIN01S_RS11285 and unknown gene and KIN01S_RS05350 and KIN01S_RS12405 and KIN01S_RS19440 and KIN01S_RS11320 and unknown gene

Boundary reactions, cytoplasm, leaves the system: 2-(Hydroxymethyl)phenol; 4-Hydroxy-benzyl alcohol; 5-deoxyribose; Hydroquinone.

Boundary reactions, cytoplasm, both ways: 4,5-dihydroxy-2,3-pentanedione; Produced biomass; Peptidoglycan polymer (n-1 subunits).

Boundary reactions, extracellular, both ways: (S)-propane-1,2-diol; meso-2,6-Diaminoheptanedioate; 2-Dehydro-3-deoxy-D-gluconate; 2-Hydroxyphenylacetate; (3,4-dihydroxyphenyl)acetate; 3-Hydroxyphenylacetate; L-cysteate(1-); Acetate; Acetaldehyde; N-acetyl-D-glucosamine; Adenosine; Adenosylcobalamin; 2-Oxoglutarate; D-alanine; L-alanine; L-alanyl-L-aspartate; L-alanyl-L-glutamine; L-alanyl-L-glutamate; L-alanylglycine; L-alanyl-L-histidine; L-alanyl-L-leucine; L-alanyl-L-threonine; L-arabinose; Arbutin; L-arginine; arsenite; arsenate; L-aspartate; butanesulfonate; benzoate; Benzamide; calcium(2+); Cob(I)alamin; Cob(II)alamin; Cadmium; cellobiose; L-cysteinylglycine; Choline; Citrate; Chloride; Carbon dioxide; Co2+; Cu2+; Cytidine; 2-deoxyadenosine; Deoxycytidine; laurate; Deoxyguanosine; Diacetyl; Deoxyinosine; 2-deoxy-D-ribose; Deoxyuridine; ethanesulfonate; Ethanol; Fe2+; Fe3+; Ferrichrome; Formate; D-Fructose; L-Fucose 1-phosphate; Fumarate; D-Glucose 6-phosphate; D-Galactose; D-Galactarate; galactitol; D-Galacturonate; D-Glucosamine; glycolaldehyde; D-glucose; D-gluconate; D-glucarate(2-); D-glucuronate; L-glutamine; L-glutamate; Glycine; Glycyl-L-asparagine; Glycyl-L-aspartate; glycine betaine; Glycerol; Glycerol 3-phosphate; Gly-Cys; Glycyl-L-glutamine; Glycyl-L-glutamate; Glycylleucine; Glycyl-L-methionine; Glycylphenylalanine; Glycylproline; Glycyl-L-tyrosine; Guanosine; proton; Water; Hexadecanoate (n-C16:0); hexanesulfonate; Hg2+; L-histidine; Hypoxanthine; L-isoleucine; Indole; Inosine; Isethionic acid; potassium; D-lactate; L-lactate; Lactose; L-leucine; L-lysine; L-malate; Maltose; Maltohexaose; maltotriose; D-Mannose; D-Mannose 6-phosphate; mannotriose (beta-1,4); Melibiose; D-Methionine; L-methionine; L-methionyl-L-alanine; L-methionine-R-sulfoxide; L-Methionine Sulfoxide; magnesium; Mn2+; D-Mannitol; 3-(n-Morpholino)Propanesulfonic Acid; methanesulfonate; Sodium; Ammonium; nickel; NMN; O2; octadecanoate (n-C18:0); Ornithine; oxalate(2-); Lead; L-phenylalanine; Protoheme; hydrogenphosphate; (R)-Pantothenate; Diphosphate; Phenylpropanoate; L-proline; Putrescine; Raffinose; D-ribose; L-Rhamnose; Salicin; D-glucitol; D-serine; L-serine; Siroheme; sulfate.

Boundary reactions, extracellular, both ways: Spermidine; Stachyose; Succinate; Sucrose; sulfoacetate; Taurine; Thiamin; L-threonine; Thymidine; trimethylamine; Trehalose; L-tryptophan; thiosulfate(2-); tetradecanoate (n-C14:0); L-tyrosine; uracil; Uridine; L-valine; Xanthine; aldehydo-D-xylose; Zinc.

Subsystem: Exchange/demand reaction